Cardiolipin synthase (CRLS1, UniProt Q9UJA2) (part 10 of 108)

Organism: Homo sapiens

Reactions catalysed:
PG(18:1(11Z)/16:0) + CDP-DG(20:4(5Z,8Z,11Z,14Z)/16:0) => CL(18:1(11Z)/16:0/20:4(5Z,8Z,11Z,14Z)/16:0) + Cytidine monophosphate
PG(18:1(11Z)/16:0) + CDP-DG(20:4(5Z,8Z,11Z,14Z)/18:1(11Z)) => CL(18:1(11Z)/16:0/20:4(5Z,8Z,11Z,14Z)/18:1(11Z)) + Cytidine monophosphate
PG(18:1(11Z)/16:0) + CDP-DG(20:4(5Z,8Z,11Z,14Z)/18:1(9Z)) => CL(18:1(11Z)/16:0/20:4(5Z,8Z,11Z,14Z)/18:1(9Z)) + Cytidine monophosphate
PG(18:1(11Z)/16:0) + CDP-DG(20:4(5Z,8Z,11Z,14Z)/20:4(5Z,8Z,11Z,14Z)) => CL(18:1(11Z)/16:0/20:4(5Z,8Z,11Z,14Z)/20:4(5Z,8Z,11Z,14Z)) + Cytidine monophosphate
PG(18:1(11Z)/16:0) + CDP-DG(22:5(4Z,7Z,10Z,13Z,16Z)/16:0) => CL(18:1(11Z)/16:0/22:5(4Z,7Z,10Z,13Z,16Z)/16:0) + Cytidine monophosphate
PG(18:1(11Z)/16:0) + CDP-DG(22:5(4Z,7Z,10Z,13Z,16Z)/18:1(11Z)) => CL(18:1(11Z)/16:0/22:5(4Z,7Z,10Z,13Z,16Z)/18:1(11Z)) + Cytidine monophosphate
PG(18:1(11Z)/16:0) + CDP-DG(22:5(4Z,7Z,10Z,13Z,16Z)/18:1(9Z)) => CL(18:1(11Z)/16:0/22:5(4Z,7Z,10Z,13Z,16Z)/18:1(9Z)) + Cytidine monophosphate
PG(18:1(11Z)/16:0) + CDP-DG(22:5(4Z,7Z,10Z,13Z,16Z)/22:5(4Z,7Z,10Z,13Z,16Z)) => CL(18:1(11Z)/16:0/22:5(4Z,7Z,10Z,13Z,16Z)/22:5(4Z,7Z,10Z,13Z,16Z)) + Cytidine monophosphate
PG(18:1(11Z)/16:0) + CDP-DG(22:5(4Z,7Z,10Z,13Z,16Z)/22:5(7Z,10Z,13Z,16Z,19Z)) => CL(18:1(11Z)/16:0/22:5(4Z,7Z,10Z,13Z,16Z)/22:5(7Z,10Z,13Z,16Z,19Z)) + Cytidine monophosphate
PG(18:1(11Z)/16:0) + CDP-DG(22:5(7Z,10Z,13Z,16Z,19Z)/16:0) => CL(18:1(11Z)/16:0/22:5(7Z,10Z,13Z,16Z,19Z)/16:0) + Cytidine monophosphate
PG(18:1(11Z)/16:0) + CDP-DG(22:5(7Z,10Z,13Z,16Z,19Z)/18:1(11Z)) => CL(18:1(11Z)/16:0/22:5(7Z,10Z,13Z,16Z,19Z)/18:1(11Z)) + Cytidine monophosphate
PG(18:1(11Z)/16:0) + CDP-DG(22:5(7Z,10Z,13Z,16Z,19Z)/18:1(9Z)) => CL(18:1(11Z)/16:0/22:5(7Z,10Z,13Z,16Z,19Z)/18:1(9Z)) + Cytidine monophosphate
PG(18:1(11Z)/16:0) + CDP-DG(22:5(7Z,10Z,13Z,16Z,19Z)/22:5(4Z,7Z,10Z,13Z,16Z)) => CL(18:1(11Z)/16:0/22:5(7Z,10Z,13Z,16Z,19Z)/22:5(4Z,7Z,10Z,13Z,16Z)) + Cytidine monophosphate
PG(18:1(11Z)/16:0) + CDP-DG(22:5(7Z,10Z,13Z,16Z,19Z)/22:5(7Z,10Z,13Z,16Z,19Z)) => CL(18:1(11Z)/16:0/22:5(7Z,10Z,13Z,16Z,19Z)/22:5(7Z,10Z,13Z,16Z,19Z)) + Cytidine monophosphate
PG(18:1(11Z)/16:0) + CDP-DG(22:6(4Z,7Z,10Z,13Z,16Z,19Z)/16:0) => CL(18:1(11Z)/16:0/22:6(4Z,7Z,10Z,13Z,16Z,19Z)/16:0) + Cytidine monophosphate
PG(18:1(11Z)/16:0) + CDP-DG(22:6(4Z,7Z,10Z,13Z,16Z,19Z)/18:1(11Z)) => CL(18:1(11Z)/16:0/22:6(4Z,7Z,10Z,13Z,16Z,19Z)/18:1(11Z)) + Cytidine monophosphate
PG(18:1(11Z)/16:0) + CDP-DG(22:6(4Z,7Z,10Z,13Z,16Z,19Z)/18:1(9Z)) => CL(18:1(11Z)/16:0/22:6(4Z,7Z,10Z,13Z,16Z,19Z)/18:1(9Z)) + Cytidine monophosphate
PG(18:1(11Z)/16:0) + CDP-DG(22:6(4Z,7Z,10Z,13Z,16Z,19Z)/22:6(4Z,7Z,10Z,13Z,16Z,19Z)) => CL(18:1(11Z)/16:0/22:6(4Z,7Z,10Z,13Z,16Z,19Z)/22:6(4Z,7Z,10Z,13Z,16Z,19Z)) + Cytidine monophosphate
PG(18:1(11Z)/16:1(9Z)) + CDP-DG(18:1(11Z)/16:1(9Z)) => CL(18:1(11Z)/16:1(9Z)/18:1(11Z)/16:1(9Z)) + Cytidine monophosphate
PG(18:1(11Z)/16:1(9Z)) + CDP-DG(18:1(11Z)/18:1(11Z)) => CL(18:1(11Z)/16:1(9Z)/18:1(11Z)/18:1(11Z)) + Cytidine monophosphate
PG(18:1(11Z)/16:1(9Z)) + CDP-DG(18:1(11Z)/18:1(9Z)) => CL(18:1(11Z)/16:1(9Z)/18:1(11Z)/18:1(9Z)) + Cytidine monophosphate
PG(18:1(11Z)/16:1(9Z)) + CDP-DG(18:1(11Z)/18:2(9Z,12Z)) => CL(18:1(11Z)/16:1(9Z)/18:1(11Z)/18:2(9Z,12Z)) + Cytidine monophosphate
PG(18:1(11Z)/16:1(9Z)) + CDP-DG(18:1(11Z)/20:4(5Z,8Z,11Z,14Z)) => CL(18:1(11Z)/16:1(9Z)/18:1(11Z)/20:4(5Z,8Z,11Z,14Z)) + Cytidine monophosphate
PG(18:1(11Z)/16:1(9Z)) + CDP-DG(18:1(11Z)/22:5(4Z,7Z,10Z,13Z,16Z)) => CL(18:1(11Z)/16:1(9Z)/18:1(11Z)/22:5(4Z,7Z,10Z,13Z,16Z)) + Cytidine monophosphate
PG(18:1(11Z)/16:1(9Z)) + CDP-DG(18:1(11Z)/22:5(7Z,10Z,13Z,16Z,19Z)) => CL(18:1(11Z)/16:1(9Z)/18:1(11Z)/22:5(7Z,10Z,13Z,16Z,19Z)) + Cytidine monophosphate
PG(18:1(11Z)/16:1(9Z)) + CDP-DG(18:1(11Z)/22:6(4Z,7Z,10Z,13Z,16Z,19Z)) => CL(18:1(11Z)/16:1(9Z)/18:1(11Z)/22:6(4Z,7Z,10Z,13Z,16Z,19Z)) + Cytidine monophosphate
PG(18:1(11Z)/16:1(9Z)) + CDP-DG(18:1(9Z)/16:0) => CL(18:1(11Z)/16:1(9Z)/18:1(9Z)/16:0) + Cytidine monophosphate
PG(18:1(11Z)/16:1(9Z)) + CDP-DG(18:1(9Z)/16:1(9Z)) => CL(18:1(11Z)/16:1(9Z)/18:1(9Z)/16:1(9Z)) + Cytidine monophosphate
PG(18:1(11Z)/16:1(9Z)) + CDP-DG(18:1(9Z)/18:0) => CL(18:1(11Z)/16:1(9Z)/18:1(9Z)/18:0) + Cytidine monophosphate
PG(18:1(11Z)/16:1(9Z)) + CDP-DG(18:1(9Z)/18:1(11Z)) => CL(18:1(11Z)/16:1(9Z)/18:1(9Z)/18:1(11Z)) + Cytidine monophosphate
PG(18:1(11Z)/16:1(9Z)) + CDP-DG(18:1(9Z)/18:1(9Z)) => CL(18:1(11Z)/16:1(9Z)/18:1(9Z)/18:1(9Z)) + Cytidine monophosphate
PG(18:1(11Z)/16:1(9Z)) + CDP-DG(18:1(9Z)/18:2(9Z,12Z)) => CL(18:1(11Z)/16:1(9Z)/18:1(9Z)/18:2(9Z,12Z)) + Cytidine monophosphate
PG(18:1(11Z)/16:1(9Z)) + CDP-DG(18:1(9Z)/20:4(5Z,8Z,11Z,14Z)) => CL(18:1(11Z)/16:1(9Z)/18:1(9Z)/20:4(5Z,8Z,11Z,14Z)) + Cytidine monophosphate
PG(18:1(11Z)/16:1(9Z)) + CDP-DG(18:1(9Z)/22:5(4Z,7Z,10Z,13Z,16Z)) => CL(18:1(11Z)/16:1(9Z)/18:1(9Z)/22:5(4Z,7Z,10Z,13Z,16Z)) + Cytidine monophosphate
PG(18:1(11Z)/16:1(9Z)) + CDP-DG(18:1(9Z)/22:5(7Z,10Z,13Z,16Z,19Z)) => CL(18:1(11Z)/16:1(9Z)/18:1(9Z)/22:5(7Z,10Z,13Z,16Z,19Z)) + Cytidine monophosphate
PG(18:1(11Z)/16:1(9Z)) + CDP-DG(18:1(9Z)/22:6(4Z,7Z,10Z,13Z,16Z,19Z)) => CL(18:1(11Z)/16:1(9Z)/18:1(9Z)/22:6(4Z,7Z,10Z,13Z,16Z,19Z)) + Cytidine monophosphate
PG(18:1(11Z)/16:1(9Z)) + CDP-DG(18:2(9Z,12Z)/16:1(9Z)) => CL(18:1(11Z)/16:1(9Z)/18:2(9Z,12Z)/16:1(9Z)) + Cytidine monophosphate
PG(18:1(11Z)/16:1(9Z)) + CDP-DG(18:2(9Z,12Z)/18:1(11Z)) => CL(18:1(11Z)/16:1(9Z)/18:2(9Z,12Z)/18:1(11Z)) + Cytidine monophosphate
PG(18:1(11Z)/16:1(9Z)) + CDP-DG(18:2(9Z,12Z)/18:1(9Z)) => CL(18:1(11Z)/16:1(9Z)/18:2(9Z,12Z)/18:1(9Z)) + Cytidine monophosphate
PG(18:1(11Z)/16:1(9Z)) + CDP-DG(18:2(9Z,12Z)/18:2(9Z,12Z)) => CL(18:1(11Z)/16:1(9Z)/18:2(9Z,12Z)/18:2(9Z,12Z)) + Cytidine monophosphate
PG(18:1(11Z)/16:1(9Z)) + CDP-DG(20:4(5Z,8Z,11Z,14Z)/16:1(9Z)) => CL(18:1(11Z)/16:1(9Z)/20:4(5Z,8Z,11Z,14Z)/16:1(9Z)) + Cytidine monophosphate
PG(18:1(11Z)/16:1(9Z)) + CDP-DG(20:4(5Z,8Z,11Z,14Z)/18:1(11Z)) => CL(18:1(11Z)/16:1(9Z)/20:4(5Z,8Z,11Z,14Z)/18:1(11Z)) + Cytidine monophosphate
PG(18:1(11Z)/16:1(9Z)) + CDP-DG(20:4(5Z,8Z,11Z,14Z)/18:1(9Z)) => CL(18:1(11Z)/16:1(9Z)/20:4(5Z,8Z,11Z,14Z)/18:1(9Z)) + Cytidine monophosphate
PG(18:1(11Z)/16:1(9Z)) + CDP-DG(20:4(5Z,8Z,11Z,14Z)/20:4(5Z,8Z,11Z,14Z)) => CL(18:1(11Z)/16:1(9Z)/20:4(5Z,8Z,11Z,14Z)/20:4(5Z,8Z,11Z,14Z)) + Cytidine monophosphate
PG(18:1(11Z)/16:1(9Z)) + CDP-DG(22:5(4Z,7Z,10Z,13Z,16Z)/16:1(9Z)) => CL(18:1(11Z)/16:1(9Z)/22:5(4Z,7Z,10Z,13Z,16Z)/16:1(9Z)) + Cytidine monophosphate
PG(18:1(11Z)/16:1(9Z)) + CDP-DG(22:5(4Z,7Z,10Z,13Z,16Z)/18:1(11Z)) => CL(18:1(11Z)/16:1(9Z)/22:5(4Z,7Z,10Z,13Z,16Z)/18:1(11Z)) + Cytidine monophosphate
PG(18:1(11Z)/16:1(9Z)) + CDP-DG(22:5(4Z,7Z,10Z,13Z,16Z)/18:1(9Z)) => CL(18:1(11Z)/16:1(9Z)/22:5(4Z,7Z,10Z,13Z,16Z)/18:1(9Z)) + Cytidine monophosphate
PG(18:1(11Z)/16:1(9Z)) + CDP-DG(22:5(4Z,7Z,10Z,13Z,16Z)/22:5(4Z,7Z,10Z,13Z,16Z)) => CL(18:1(11Z)/16:1(9Z)/22:5(4Z,7Z,10Z,13Z,16Z)/22:5(4Z,7Z,10Z,13Z,16Z)) + Cytidine monophosphate
PG(18:1(11Z)/16:1(9Z)) + CDP-DG(22:5(4Z,7Z,10Z,13Z,16Z)/22:5(7Z,10Z,13Z,16Z,19Z)) => CL(18:1(11Z)/16:1(9Z)/22:5(4Z,7Z,10Z,13Z,16Z)/22:5(7Z,10Z,13Z,16Z,19Z)) + Cytidine monophosphate
PG(18:1(11Z)/16:1(9Z)) + CDP-DG(22:5(7Z,10Z,13Z,16Z,19Z)/16:1(9Z)) => CL(18:1(11Z)/16:1(9Z)/22:5(7Z,10Z,13Z,16Z,19Z)/16:1(9Z)) + Cytidine monophosphate
PG(18:1(11Z)/16:1(9Z)) + CDP-DG(22:5(7Z,10Z,13Z,16Z,19Z)/18:1(11Z)) => CL(18:1(11Z)/16:1(9Z)/22:5(7Z,10Z,13Z,16Z,19Z)/18:1(11Z)) + Cytidine monophosphate
PG(18:1(11Z)/16:1(9Z)) + CDP-DG(22:5(7Z,10Z,13Z,16Z,19Z)/18:1(9Z)) => CL(18:1(11Z)/16:1(9Z)/22:5(7Z,10Z,13Z,16Z,19Z)/18:1(9Z)) + Cytidine monophosphate
PG(18:1(11Z)/16:1(9Z)) + CDP-DG(22:5(7Z,10Z,13Z,16Z,19Z)/22:5(4Z,7Z,10Z,13Z,16Z)) => CL(18:1(11Z)/16:1(9Z)/22:5(7Z,10Z,13Z,16Z,19Z)/22:5(4Z,7Z,10Z,13Z,16Z)) + Cytidine monophosphate
PG(18:1(11Z)/16:1(9Z)) + CDP-DG(22:5(7Z,10Z,13Z,16Z,19Z)/22:5(7Z,10Z,13Z,16Z,19Z)) => CL(18:1(11Z)/16:1(9Z)/22:5(7Z,10Z,13Z,16Z,19Z)/22:5(7Z,10Z,13Z,16Z,19Z)) + Cytidine monophosphate
PG(18:1(11Z)/16:1(9Z)) + CDP-DG(22:6(4Z,7Z,10Z,13Z,16Z,19Z)/16:1(9Z)) => CL(18:1(11Z)/16:1(9Z)/22:6(4Z,7Z,10Z,13Z,16Z,19Z)/16:1(9Z)) + Cytidine monophosphate
PG(18:1(11Z)/16:1(9Z)) + CDP-DG(22:6(4Z,7Z,10Z,13Z,16Z,19Z)/18:1(11Z)) => CL(18:1(11Z)/16:1(9Z)/22:6(4Z,7Z,10Z,13Z,16Z,19Z)/18:1(11Z)) + Cytidine monophosphate
PG(18:1(11Z)/16:1(9Z)) + CDP-DG(22:6(4Z,7Z,10Z,13Z,16Z,19Z)/18:1(9Z)) => CL(18:1(11Z)/16:1(9Z)/22:6(4Z,7Z,10Z,13Z,16Z,19Z)/18:1(9Z)) + Cytidine monophosphate
PG(18:1(11Z)/16:1(9Z)) + CDP-DG(22:6(4Z,7Z,10Z,13Z,16Z,19Z)/22:6(4Z,7Z,10Z,13Z,16Z,19Z)) => CL(18:1(11Z)/16:1(9Z)/22:6(4Z,7Z,10Z,13Z,16Z,19Z)/22:6(4Z,7Z,10Z,13Z,16Z,19Z)) + Cytidine monophosphate
PG(18:1(11Z)/18:0) + CDP-DG(18:1(11Z)/16:1(9Z)) => CL(18:1(11Z)/18:0/18:1(11Z)/16:1(9Z)) + Cytidine monophosphate
PG(18:1(11Z)/18:0) + CDP-DG(18:1(11Z)/18:0) => CL(18:1(11Z)/18:0/18:1(11Z)/18:0) + Cytidine monophosphate
PG(18:1(11Z)/18:0) + CDP-DG(18:1(11Z)/18:1(11Z)) => CL(18:1(11Z)/18:0/18:1(11Z)/18:1(11Z)) + Cytidine monophosphate
PG(18:1(11Z)/18:0) + CDP-DG(18:1(11Z)/18:1(9Z)) => CL(18:1(11Z)/18:0/18:1(11Z)/18:1(9Z)) + Cytidine monophosphate
PG(18:1(11Z)/18:0) + CDP-DG(18:1(11Z)/18:2(9Z,12Z)) => CL(18:1(11Z)/18:0/18:1(11Z)/18:2(9Z,12Z)) + Cytidine monophosphate
PG(18:1(11Z)/18:0) + CDP-DG(18:1(11Z)/20:4(5Z,8Z,11Z,14Z)) => CL(18:1(11Z)/18:0/18:1(11Z)/20:4(5Z,8Z,11Z,14Z)) + Cytidine monophosphate
PG(18:1(11Z)/18:0) + CDP-DG(18:1(11Z)/22:5(4Z,7Z,10Z,13Z,16Z)) => CL(18:1(11Z)/18:0/18:1(11Z)/22:5(4Z,7Z,10Z,13Z,16Z)) + Cytidine monophosphate
PG(18:1(11Z)/18:0) + CDP-DG(18:1(11Z)/22:5(7Z,10Z,13Z,16Z,19Z)) => CL(18:1(11Z)/18:0/18:1(11Z)/22:5(7Z,10Z,13Z,16Z,19Z)) + Cytidine monophosphate
PG(18:1(11Z)/18:0) + CDP-DG(18:1(11Z)/22:6(4Z,7Z,10Z,13Z,16Z,19Z)) => CL(18:1(11Z)/18:0/18:1(11Z)/22:6(4Z,7Z,10Z,13Z,16Z,19Z)) + Cytidine monophosphate
PG(18:1(11Z)/18:0) + CDP-DG(18:1(9Z)/16:0) => CL(18:1(11Z)/18:0/18:1(9Z)/16:0) + Cytidine monophosphate
PG(18:1(11Z)/18:0) + CDP-DG(18:1(9Z)/16:1(9Z)) => CL(18:1(11Z)/18:0/18:1(9Z)/16:1(9Z)) + Cytidine monophosphate
PG(18:1(11Z)/18:0) + CDP-DG(18:1(9Z)/18:0) => CL(18:1(11Z)/18:0/18:1(9Z)/18:0) + Cytidine monophosphate
PG(18:1(11Z)/18:0) + CDP-DG(18:1(9Z)/18:1(11Z)) => CL(18:1(11Z)/18:0/18:1(9Z)/18:1(11Z)) + Cytidine monophosphate
PG(18:1(11Z)/18:0) + CDP-DG(18:1(9Z)/18:1(9Z)) => CL(18:1(11Z)/18:0/18:1(9Z)/18:1(9Z)) + Cytidine monophosphate
PG(18:1(11Z)/18:0) + CDP-DG(18:1(9Z)/18:2(9Z,12Z)) => CL(18:1(11Z)/18:0/18:1(9Z)/18:2(9Z,12Z)) + Cytidine monophosphate
PG(18:1(11Z)/18:0) + CDP-DG(18:1(9Z)/20:4(5Z,8Z,11Z,14Z)) => CL(18:1(11Z)/18:0/18:1(9Z)/20:4(5Z,8Z,11Z,14Z)) + Cytidine monophosphate
PG(18:1(11Z)/18:0) + CDP-DG(18:1(9Z)/22:5(4Z,7Z,10Z,13Z,16Z)) => CL(18:1(11Z)/18:0/18:1(9Z)/22:5(4Z,7Z,10Z,13Z,16Z)) + Cytidine monophosphate
PG(18:1(11Z)/18:0) + CDP-DG(18:1(9Z)/22:5(7Z,10Z,13Z,16Z,19Z)) => CL(18:1(11Z)/18:0/18:1(9Z)/22:5(7Z,10Z,13Z,16Z,19Z)) + Cytidine monophosphate
PG(18:1(11Z)/18:0) + CDP-DG(18:1(9Z)/22:6(4Z,7Z,10Z,13Z,16Z,19Z)) => CL(18:1(11Z)/18:0/18:1(9Z)/22:6(4Z,7Z,10Z,13Z,16Z,19Z)) + Cytidine monophosphate
PG(18:1(11Z)/18:0) + CDP-DG(18:2(9Z,12Z)/18:0) => CL(18:1(11Z)/18:0/18:2(9Z,12Z)/18:0) + Cytidine monophosphate
PG(18:1(11Z)/18:0) + CDP-DG(18:2(9Z,12Z)/18:1(11Z)) => CL(18:1(11Z)/18:0/18:2(9Z,12Z)/18:1(11Z)) + Cytidine monophosphate
PG(18:1(11Z)/18:0) + CDP-DG(18:2(9Z,12Z)/18:1(9Z)) => CL(18:1(11Z)/18:0/18:2(9Z,12Z)/18:1(9Z)) + Cytidine monophosphate
PG(18:1(11Z)/18:0) + CDP-DG(18:2(9Z,12Z)/18:2(9Z,12Z)) => CL(18:1(11Z)/18:0/18:2(9Z,12Z)/18:2(9Z,12Z)) + Cytidine monophosphate
PG(18:1(11Z)/18:0) + CDP-DG(20:4(5Z,8Z,11Z,14Z)/18:0) => CL(18:1(11Z)/18:0/20:4(5Z,8Z,11Z,14Z)/18:0) + Cytidine monophosphate
PG(18:1(11Z)/18:0) + CDP-DG(20:4(5Z,8Z,11Z,14Z)/18:1(11Z)) => CL(18:1(11Z)/18:0/20:4(5Z,8Z,11Z,14Z)/18:1(11Z)) + Cytidine monophosphate
PG(18:1(11Z)/18:0) + CDP-DG(20:4(5Z,8Z,11Z,14Z)/18:1(9Z)) => CL(18:1(11Z)/18:0/20:4(5Z,8Z,11Z,14Z)/18:1(9Z)) + Cytidine monophosphate
PG(18:1(11Z)/18:0) + CDP-DG(20:4(5Z,8Z,11Z,14Z)/20:4(5Z,8Z,11Z,14Z)) => CL(18:1(11Z)/18:0/20:4(5Z,8Z,11Z,14Z)/20:4(5Z,8Z,11Z,14Z)) + Cytidine monophosphate
PG(18:1(11Z)/18:0) + CDP-DG(22:5(4Z,7Z,10Z,13Z,16Z)/18:0) => CL(18:1(11Z)/18:0/22:5(4Z,7Z,10Z,13Z,16Z)/18:0) + Cytidine monophosphate
PG(18:1(11Z)/18:0) + CDP-DG(22:5(4Z,7Z,10Z,13Z,16Z)/18:1(11Z)) => CL(18:1(11Z)/18:0/22:5(4Z,7Z,10Z,13Z,16Z)/18:1(11Z)) + Cytidine monophosphate
PG(18:1(11Z)/18:0) + CDP-DG(22:5(4Z,7Z,10Z,13Z,16Z)/18:1(9Z)) => CL(18:1(11Z)/18:0/22:5(4Z,7Z,10Z,13Z,16Z)/18:1(9Z)) + Cytidine monophosphate
PG(18:1(11Z)/18:0) + CDP-DG(22:5(4Z,7Z,10Z,13Z,16Z)/22:5(4Z,7Z,10Z,13Z,16Z)) => CL(18:1(11Z)/18:0/22:5(4Z,7Z,10Z,13Z,16Z)/22:5(4Z,7Z,10Z,13Z,16Z)) + Cytidine monophosphate
PG(18:1(11Z)/18:0) + CDP-DG(22:5(4Z,7Z,10Z,13Z,16Z)/22:5(7Z,10Z,13Z,16Z,19Z)) => CL(18:1(11Z)/18:0/22:5(4Z,7Z,10Z,13Z,16Z)/22:5(7Z,10Z,13Z,16Z,19Z)) + Cytidine monophosphate
PG(18:1(11Z)/18:0) + CDP-DG(22:5(7Z,10Z,13Z,16Z,19Z)/18:0) => CL(18:1(11Z)/18:0/22:5(7Z,10Z,13Z,16Z,19Z)/18:0) + Cytidine monophosphate
PG(18:1(11Z)/18:0) + CDP-DG(22:5(7Z,10Z,13Z,16Z,19Z)/18:1(11Z)) => CL(18:1(11Z)/18:0/22:5(7Z,10Z,13Z,16Z,19Z)/18:1(11Z)) + Cytidine monophosphate
PG(18:1(11Z)/18:0) + CDP-DG(22:5(7Z,10Z,13Z,16Z,19Z)/18:1(9Z)) => CL(18:1(11Z)/18:0/22:5(7Z,10Z,13Z,16Z,19Z)/18:1(9Z)) + Cytidine monophosphate
PG(18:1(11Z)/18:0) + CDP-DG(22:5(7Z,10Z,13Z,16Z,19Z)/22:5(4Z,7Z,10Z,13Z,16Z)) => CL(18:1(11Z)/18:0/22:5(7Z,10Z,13Z,16Z,19Z)/22:5(4Z,7Z,10Z,13Z,16Z)) + Cytidine monophosphate
PG(18:1(11Z)/18:0) + CDP-DG(22:5(7Z,10Z,13Z,16Z,19Z)/22:5(7Z,10Z,13Z,16Z,19Z)) => CL(18:1(11Z)/18:0/22:5(7Z,10Z,13Z,16Z,19Z)/22:5(7Z,10Z,13Z,16Z,19Z)) + Cytidine monophosphate
PG(18:1(11Z)/18:0) + CDP-DG(22:6(4Z,7Z,10Z,13Z,16Z,19Z)/18:0) => CL(18:1(11Z)/18:0/22:6(4Z,7Z,10Z,13Z,16Z,19Z)/18:0) + Cytidine monophosphate
PG(18:1(11Z)/18:0) + CDP-DG(22:6(4Z,7Z,10Z,13Z,16Z,19Z)/18:1(11Z)) => CL(18:1(11Z)/18:0/22:6(4Z,7Z,10Z,13Z,16Z,19Z)/18:1(11Z)) + Cytidine monophosphate
PG(18:1(11Z)/18:0) + CDP-DG(22:6(4Z,7Z,10Z,13Z,16Z,19Z)/18:1(9Z)) => CL(18:1(11Z)/18:0/22:6(4Z,7Z,10Z,13Z,16Z,19Z)/18:1(9Z)) + Cytidine monophosphate
PG(18:1(11Z)/18:0) + CDP-DG(22:6(4Z,7Z,10Z,13Z,16Z,19Z)/22:6(4Z,7Z,10Z,13Z,16Z,19Z)) => CL(18:1(11Z)/18:0/22:6(4Z,7Z,10Z,13Z,16Z,19Z)/22:6(4Z,7Z,10Z,13Z,16Z,19Z)) + Cytidine monophosphate
PG(18:1(11Z)/18:1(11Z)) + CDP-DG(18:1(11Z)/18:1(11Z)) => CL(18:1(11Z)/18:1(11Z)/18:1(11Z)/18:1(11Z)) + Cytidine monophosphate
PG(18:1(11Z)/18:1(11Z)) + CDP-DG(18:1(11Z)/18:1(9Z)) => CL(18:1(11Z)/18:1(11Z)/18:1(11Z)/18:1(9Z)) + Cytidine monophosphate
PG(18:1(11Z)/18:1(11Z)) + CDP-DG(18:1(11Z)/18:2(9Z,12Z)) => CL(18:1(11Z)/18:1(11Z)/18:1(11Z)/18:2(9Z,12Z)) + Cytidine monophosphate
PG(18:1(11Z)/18:1(11Z)) + CDP-DG(18:1(11Z)/20:4(5Z,8Z,11Z,14Z)) => CL(18:1(11Z)/18:1(11Z)/18:1(11Z)/20:4(5Z,8Z,11Z,14Z)) + Cytidine monophosphate
PG(18:1(11Z)/18:1(11Z)) + CDP-DG(18:1(11Z)/22:5(4Z,7Z,10Z,13Z,16Z)) => CL(18:1(11Z)/18:1(11Z)/18:1(11Z)/22:5(4Z,7Z,10Z,13Z,16Z)) + Cytidine monophosphate
PG(18:1(11Z)/18:1(11Z)) + CDP-DG(18:1(11Z)/22:5(7Z,10Z,13Z,16Z,19Z)) => CL(18:1(11Z)/18:1(11Z)/18:1(11Z)/22:5(7Z,10Z,13Z,16Z,19Z)) + Cytidine monophosphate
PG(18:1(11Z)/18:1(11Z)) + CDP-DG(18:1(11Z)/22:6(4Z,7Z,10Z,13Z,16Z,19Z)) => CL(18:1(11Z)/18:1(11Z)/18:1(11Z)/22:6(4Z,7Z,10Z,13Z,16Z,19Z)) + Cytidine monophosphate
PG(18:1(11Z)/18:1(11Z)) + CDP-DG(18:1(9Z)/16:0) => CL(18:1(11Z)/18:1(11Z)/18:1(9Z)/16:0) + Cytidine monophosphate
PG(18:1(11Z)/18:1(11Z)) + CDP-DG(18:1(9Z)/16:1(9Z)) => CL(18:1(11Z)/18:1(11Z)/18:1(9Z)/16:1(9Z)) + Cytidine monophosphate
PG(18:1(11Z)/18:1(11Z)) + CDP-DG(18:1(9Z)/18:0) => CL(18:1(11Z)/18:1(11Z)/18:1(9Z)/18:0) + Cytidine monophosphate
PG(18:1(11Z)/18:1(11Z)) + CDP-DG(18:1(9Z)/18:1(11Z)) => CL(18:1(11Z)/18:1(11Z)/18:1(9Z)/18:1(11Z)) + Cytidine monophosphate
PG(18:1(11Z)/18:1(11Z)) + CDP-DG(18:1(9Z)/18:1(9Z)) => CL(18:1(11Z)/18:1(11Z)/18:1(9Z)/18:1(9Z)) + Cytidine monophosphate
PG(18:1(11Z)/18:1(11Z)) + CDP-DG(18:1(9Z)/18:2(9Z,12Z)) => CL(18:1(11Z)/18:1(11Z)/18:1(9Z)/18:2(9Z,12Z)) + Cytidine monophosphate
PG(18:1(11Z)/18:1(11Z)) + CDP-DG(18:1(9Z)/20:4(5Z,8Z,11Z,14Z)) => CL(18:1(11Z)/18:1(11Z)/18:1(9Z)/20:4(5Z,8Z,11Z,14Z)) + Cytidine monophosphate
PG(18:1(11Z)/18:1(11Z)) + CDP-DG(18:1(9Z)/22:5(4Z,7Z,10Z,13Z,16Z)) => CL(18:1(11Z)/18:1(11Z)/18:1(9Z)/22:5(4Z,7Z,10Z,13Z,16Z)) + Cytidine monophosphate
PG(18:1(11Z)/18:1(11Z)) + CDP-DG(18:1(9Z)/22:5(7Z,10Z,13Z,16Z,19Z)) => CL(18:1(11Z)/18:1(11Z)/18:1(9Z)/22:5(7Z,10Z,13Z,16Z,19Z)) + Cytidine monophosphate
PG(18:1(11Z)/18:1(11Z)) + CDP-DG(18:1(9Z)/22:6(4Z,7Z,10Z,13Z,16Z,19Z)) => CL(18:1(11Z)/18:1(11Z)/18:1(9Z)/22:6(4Z,7Z,10Z,13Z,16Z,19Z)) + Cytidine monophosphate
PG(18:1(11Z)/18:1(11Z)) + CDP-DG(18:2(9Z,12Z)/16:0) => CL(18:1(11Z)/18:1(11Z)/18:2(9Z,12Z)/16:0) + Cytidine monophosphate
PG(18:1(11Z)/18:1(11Z)) + CDP-DG(18:2(9Z,12Z)/16:1(9Z)) => CL(18:1(11Z)/18:1(11Z)/18:2(9Z,12Z)/16:1(9Z)) + Cytidine monophosphate
PG(18:1(11Z)/18:1(11Z)) + CDP-DG(18:2(9Z,12Z)/18:0) => CL(18:1(11Z)/18:1(11Z)/18:2(9Z,12Z)/18:0) + Cytidine monophosphate
PG(18:1(11Z)/18:1(11Z)) + CDP-DG(18:2(9Z,12Z)/18:1(11Z)) => CL(18:1(11Z)/18:1(11Z)/18:2(9Z,12Z)/18:1(11Z)) + Cytidine monophosphate
PG(18:1(11Z)/18:1(11Z)) + CDP-DG(18:2(9Z,12Z)/18:1(9Z)) => CL(18:1(11Z)/18:1(11Z)/18:2(9Z,12Z)/18:1(9Z)) + Cytidine monophosphate
PG(18:1(11Z)/18:1(11Z)) + CDP-DG(18:2(9Z,12Z)/18:2(9Z,12Z)) => CL(18:1(11Z)/18:1(11Z)/18:2(9Z,12Z)/18:2(9Z,12Z)) + Cytidine monophosphate
PG(18:1(11Z)/18:1(11Z)) + CDP-DG(18:2(9Z,12Z)/20:4(5Z,8Z,11Z,14Z)) => CL(18:1(11Z)/18:1(11Z)/18:2(9Z,12Z)/20:4(5Z,8Z,11Z,14Z)) + Cytidine monophosphate
PG(18:1(11Z)/18:1(11Z)) + CDP-DG(18:2(9Z,12Z)/22:5(4Z,7Z,10Z,13Z,16Z)) => CL(18:1(11Z)/18:1(11Z)/18:2(9Z,12Z)/22:5(4Z,7Z,10Z,13Z,16Z)) + Cytidine monophosphate
PG(18:1(11Z)/18:1(11Z)) + CDP-DG(18:2(9Z,12Z)/22:5(7Z,10Z,13Z,16Z,19Z)) => CL(18:1(11Z)/18:1(11Z)/18:2(9Z,12Z)/22:5(7Z,10Z,13Z,16Z,19Z)) + Cytidine monophosphate
PG(18:1(11Z)/18:1(11Z)) + CDP-DG(18:2(9Z,12Z)/22:6(4Z,7Z,10Z,13Z,16Z,19Z)) => CL(18:1(11Z)/18:1(11Z)/18:2(9Z,12Z)/22:6(4Z,7Z,10Z,13Z,16Z,19Z)) + Cytidine monophosphate
PG(18:1(11Z)/18:1(11Z)) + CDP-DG(20:4(5Z,8Z,11Z,14Z)/16:0) => CL(18:1(11Z)/18:1(11Z)/20:4(5Z,8Z,11Z,14Z)/16:0) + Cytidine monophosphate
PG(18:1(11Z)/18:1(11Z)) + CDP-DG(20:4(5Z,8Z,11Z,14Z)/16:1(9Z)) => CL(18:1(11Z)/18:1(11Z)/20:4(5Z,8Z,11Z,14Z)/16:1(9Z)) + Cytidine monophosphate
PG(18:1(11Z)/18:1(11Z)) + CDP-DG(20:4(5Z,8Z,11Z,14Z)/18:0) => CL(18:1(11Z)/18:1(11Z)/20:4(5Z,8Z,11Z,14Z)/18:0) + Cytidine monophosphate
PG(18:1(11Z)/18:1(11Z)) + CDP-DG(20:4(5Z,8Z,11Z,14Z)/18:1(11Z)) => CL(18:1(11Z)/18:1(11Z)/20:4(5Z,8Z,11Z,14Z)/18:1(11Z)) + Cytidine monophosphate
PG(18:1(11Z)/18:1(11Z)) + CDP-DG(20:4(5Z,8Z,11Z,14Z)/18:1(9Z)) => CL(18:1(11Z)/18:1(11Z)/20:4(5Z,8Z,11Z,14Z)/18:1(9Z)) + Cytidine monophosphate
PG(18:1(11Z)/18:1(11Z)) + CDP-DG(20:4(5Z,8Z,11Z,14Z)/18:2(9Z,12Z)) => CL(18:1(11Z)/18:1(11Z)/20:4(5Z,8Z,11Z,14Z)/18:2(9Z,12Z)) + Cytidine monophosphate
PG(18:1(11Z)/18:1(11Z)) + CDP-DG(20:4(5Z,8Z,11Z,14Z)/20:4(5Z,8Z,11Z,14Z)) => CL(18:1(11Z)/18:1(11Z)/20:4(5Z,8Z,11Z,14Z)/20:4(5Z,8Z,11Z,14Z)) + Cytidine monophosphate
PG(18:1(11Z)/18:1(11Z)) + CDP-DG(20:4(5Z,8Z,11Z,14Z)/22:5(4Z,7Z,10Z,13Z,16Z)) => CL(18:1(11Z)/18:1(11Z)/20:4(5Z,8Z,11Z,14Z)/22:5(4Z,7Z,10Z,13Z,16Z)) + Cytidine monophosphate
PG(18:1(11Z)/18:1(11Z)) + CDP-DG(20:4(5Z,8Z,11Z,14Z)/22:5(7Z,10Z,13Z,16Z,19Z)) => CL(18:1(11Z)/18:1(11Z)/20:4(5Z,8Z,11Z,14Z)/22:5(7Z,10Z,13Z,16Z,19Z)) + Cytidine monophosphate
PG(18:1(11Z)/18:1(11Z)) + CDP-DG(20:4(5Z,8Z,11Z,14Z)/22:6(4Z,7Z,10Z,13Z,16Z,19Z)) => CL(18:1(11Z)/18:1(11Z)/20:4(5Z,8Z,11Z,14Z)/22:6(4Z,7Z,10Z,13Z,16Z,19Z)) + Cytidine monophosphate
PG(18:1(11Z)/18:1(11Z)) + CDP-DG(22:5(4Z,7Z,10Z,13Z,16Z)/16:0) => CL(18:1(11Z)/18:1(11Z)/22:5(4Z,7Z,10Z,13Z,16Z)/16:0) + Cytidine monophosphate
PG(18:1(11Z)/18:1(11Z)) + CDP-DG(22:5(4Z,7Z,10Z,13Z,16Z)/16:1(9Z)) => CL(18:1(11Z)/18:1(11Z)/22:5(4Z,7Z,10Z,13Z,16Z)/16:1(9Z)) + Cytidine monophosphate
PG(18:1(11Z)/18:1(11Z)) + CDP-DG(22:5(4Z,7Z,10Z,13Z,16Z)/18:0) => CL(18:1(11Z)/18:1(11Z)/22:5(4Z,7Z,10Z,13Z,16Z)/18:0) + Cytidine monophosphate
PG(18:1(11Z)/18:1(11Z)) + CDP-DG(22:5(4Z,7Z,10Z,13Z,16Z)/18:1(11Z)) => CL(18:1(11Z)/18:1(11Z)/22:5(4Z,7Z,10Z,13Z,16Z)/18:1(11Z)) + Cytidine monophosphate
PG(18:1(11Z)/18:1(11Z)) + CDP-DG(22:5(4Z,7Z,10Z,13Z,16Z)/18:1(9Z)) => CL(18:1(11Z)/18:1(11Z)/22:5(4Z,7Z,10Z,13Z,16Z)/18:1(9Z)) + Cytidine monophosphate
PG(18:1(11Z)/18:1(11Z)) + CDP-DG(22:5(4Z,7Z,10Z,13Z,16Z)/18:2(9Z,12Z)) => CL(18:1(11Z)/18:1(11Z)/22:5(4Z,7Z,10Z,13Z,16Z)/18:2(9Z,12Z)) + Cytidine monophosphate
PG(18:1(11Z)/18:1(11Z)) + CDP-DG(22:5(4Z,7Z,10Z,13Z,16Z)/20:4(5Z,8Z,11Z,14Z)) => CL(18:1(11Z)/18:1(11Z)/22:5(4Z,7Z,10Z,13Z,16Z)/20:4(5Z,8Z,11Z,14Z)) + Cytidine monophosphate
PG(18:1(11Z)/18:1(11Z)) + CDP-DG(22:5(4Z,7Z,10Z,13Z,16Z)/22:5(4Z,7Z,10Z,13Z,16Z)) => CL(18:1(11Z)/18:1(11Z)/22:5(4Z,7Z,10Z,13Z,16Z)/22:5(4Z,7Z,10Z,13Z,16Z)) + Cytidine monophosphate
PG(18:1(11Z)/18:1(11Z)) + CDP-DG(22:5(4Z,7Z,10Z,13Z,16Z)/22:5(7Z,10Z,13Z,16Z,19Z)) => CL(18:1(11Z)/18:1(11Z)/22:5(4Z,7Z,10Z,13Z,16Z)/22:5(7Z,10Z,13Z,16Z,19Z)) + Cytidine monophosphate
PG(18:1(11Z)/18:1(11Z)) + CDP-DG(22:5(4Z,7Z,10Z,13Z,16Z)/22:6(4Z,7Z,10Z,13Z,16Z,19Z)) => CL(18:1(11Z)/18:1(11Z)/22:5(4Z,7Z,10Z,13Z,16Z)/22:6(4Z,7Z,10Z,13Z,16Z,19Z)) + Cytidine monophosphate
PG(18:1(11Z)/18:1(11Z)) + CDP-DG(22:5(7Z,10Z,13Z,16Z,19Z)/16:0) => CL(18:1(11Z)/18:1(11Z)/22:5(7Z,10Z,13Z,16Z,19Z)/16:0) + Cytidine monophosphate
PG(18:1(11Z)/18:1(11Z)) + CDP-DG(22:5(7Z,10Z,13Z,16Z,19Z)/16:1(9Z)) => CL(18:1(11Z)/18:1(11Z)/22:5(7Z,10Z,13Z,16Z,19Z)/16:1(9Z)) + Cytidine monophosphate
PG(18:1(11Z)/18:1(11Z)) + CDP-DG(22:5(7Z,10Z,13Z,16Z,19Z)/18:0) => CL(18:1(11Z)/18:1(11Z)/22:5(7Z,10Z,13Z,16Z,19Z)/18:0) + Cytidine monophosphate
PG(18:1(11Z)/18:1(11Z)) + CDP-DG(22:5(7Z,10Z,13Z,16Z,19Z)/18:1(11Z)) => CL(18:1(11Z)/18:1(11Z)/22:5(7Z,10Z,13Z,16Z,19Z)/18:1(11Z)) + Cytidine monophosphate
PG(18:1(11Z)/18:1(11Z)) + CDP-DG(22:5(7Z,10Z,13Z,16Z,19Z)/18:1(9Z)) => CL(18:1(11Z)/18:1(11Z)/22:5(7Z,10Z,13Z,16Z,19Z)/18:1(9Z)) + Cytidine monophosphate
PG(18:1(11Z)/18:1(11Z)) + CDP-DG(22:5(7Z,10Z,13Z,16Z,19Z)/18:2(9Z,12Z)) => CL(18:1(11Z)/18:1(11Z)/22:5(7Z,10Z,13Z,16Z,19Z)/18:2(9Z,12Z)) + Cytidine monophosphate
PG(18:1(11Z)/18:1(11Z)) + CDP-DG(22:5(7Z,10Z,13Z,16Z,19Z)/20:4(5Z,8Z,11Z,14Z)) => CL(18:1(11Z)/18:1(11Z)/22:5(7Z,10Z,13Z,16Z,19Z)/20:4(5Z,8Z,11Z,14Z)) + Cytidine monophosphate
PG(18:1(11Z)/18:1(11Z)) + CDP-DG(22:5(7Z,10Z,13Z,16Z,19Z)/22:5(4Z,7Z,10Z,13Z,16Z)) => CL(18:1(11Z)/18:1(11Z)/22:5(7Z,10Z,13Z,16Z,19Z)/22:5(4Z,7Z,10Z,13Z,16Z)) + Cytidine monophosphate
PG(18:1(11Z)/18:1(11Z)) + CDP-DG(22:5(7Z,10Z,13Z,16Z,19Z)/22:5(7Z,10Z,13Z,16Z,19Z)) => CL(18:1(11Z)/18:1(11Z)/22:5(7Z,10Z,13Z,16Z,19Z)/22:5(7Z,10Z,13Z,16Z,19Z)) + Cytidine monophosphate
PG(18:1(11Z)/18:1(11Z)) + CDP-DG(22:5(7Z,10Z,13Z,16Z,19Z)/22:6(4Z,7Z,10Z,13Z,16Z,19Z)) => CL(18:1(11Z)/18:1(11Z)/22:5(7Z,10Z,13Z,16Z,19Z)/22:6(4Z,7Z,10Z,13Z,16Z,19Z)) + Cytidine monophosphate
PG(18:1(11Z)/18:1(11Z)) + CDP-DG(22:6(4Z,7Z,10Z,13Z,16Z,19Z)/16:0) => CL(18:1(11Z)/18:1(11Z)/22:6(4Z,7Z,10Z,13Z,16Z,19Z)/16:0) + Cytidine monophosphate
PG(18:1(11Z)/18:1(11Z)) + CDP-DG(22:6(4Z,7Z,10Z,13Z,16Z,19Z)/16:1(9Z)) => CL(18:1(11Z)/18:1(11Z)/22:6(4Z,7Z,10Z,13Z,16Z,19Z)/16:1(9Z)) + Cytidine monophosphate
PG(18:1(11Z)/18:1(11Z)) + CDP-DG(22:6(4Z,7Z,10Z,13Z,16Z,19Z)/18:0) => CL(18:1(11Z)/18:1(11Z)/22:6(4Z,7Z,10Z,13Z,16Z,19Z)/18:0) + Cytidine monophosphate
PG(18:1(11Z)/18:1(11Z)) + CDP-DG(22:6(4Z,7Z,10Z,13Z,16Z,19Z)/18:1(11Z)) => CL(18:1(11Z)/18:1(11Z)/22:6(4Z,7Z,10Z,13Z,16Z,19Z)/18:1(11Z)) + Cytidine monophosphate
PG(18:1(11Z)/18:1(11Z)) + CDP-DG(22:6(4Z,7Z,10Z,13Z,16Z,19Z)/18:1(9Z)) => CL(18:1(11Z)/18:1(11Z)/22:6(4Z,7Z,10Z,13Z,16Z,19Z)/18:1(9Z)) + Cytidine monophosphate
PG(18:1(11Z)/18:1(11Z)) + CDP-DG(22:6(4Z,7Z,10Z,13Z,16Z,19Z)/18:2(9Z,12Z)) => CL(18:1(11Z)/18:1(11Z)/22:6(4Z,7Z,10Z,13Z,16Z,19Z)/18:2(9Z,12Z)) + Cytidine monophosphate
PG(18:1(11Z)/18:1(11Z)) + CDP-DG(22:6(4Z,7Z,10Z,13Z,16Z,19Z)/20:4(5Z,8Z,11Z,14Z)) => CL(18:1(11Z)/18:1(11Z)/22:6(4Z,7Z,10Z,13Z,16Z,19Z)/20:4(5Z,8Z,11Z,14Z)) + Cytidine monophosphate
PG(18:1(11Z)/18:1(11Z)) + CDP-DG(22:6(4Z,7Z,10Z,13Z,16Z,19Z)/22:5(4Z,7Z,10Z,13Z,16Z)) => CL(18:1(11Z)/18:1(11Z)/22:6(4Z,7Z,10Z,13Z,16Z,19Z)/22:5(4Z,7Z,10Z,13Z,16Z)) + Cytidine monophosphate
PG(18:1(11Z)/18:1(11Z)) + CDP-DG(22:6(4Z,7Z,10Z,13Z,16Z,19Z)/22:5(7Z,10Z,13Z,16Z,19Z)) => CL(18:1(11Z)/18:1(11Z)/22:6(4Z,7Z,10Z,13Z,16Z,19Z)/22:5(7Z,10Z,13Z,16Z,19Z)) + Cytidine monophosphate